MetaCyc:UDP-alpha-D-glucose biosynthesis in an organism or community that the file does not name
Subsystem of Model Exported from COBRA Toolbox (emilpaulitz/PCM), a genome-scale metabolic model of an organism or community that the file does not name. It holds 6 reactions and 2 genes.

1. Phosphoglucomutase, EC 5.4.2.2
   beta-D-glucose 6-phosphate + 0.0395638 prot_G01317 => Glucose 1-phosphate  (chloroplast)
   Genes: ATJea_5G50700

2. Phosphoglucomutase (reversible), EC 5.4.2.2
   Glucose 1-phosphate + 0.11664 prot_G01317 => beta-D-glucose 6-phosphate  (chloroplast)
   Genes: ATJea_5G50700

3. alpha-D-glucose 1,6-phosphomutase, EC 5.4.2.2
   2 H+, proton + Glucose 1-phosphate + 0.11664 prot_G01317 => D-Glucose 6-phosphate  (chloroplast)
   Genes: ATJea_5G50700

4. alpha-D-glucose 1,6-phosphomutase (reversible), EC 5.4.2.2
   D-Glucose 6-phosphate + 0.0395638 prot_G01317 => 2 H+, proton + Glucose 1-phosphate  (chloroplast)
   Genes: ATJea_5G50700

5. UDPG pyrophosphorylase, EC 2.7.7.9
   Uridine triphosphate + H+, proton + Glucose 1-phosphate + 0.0365105 prot_G00942 => Diphosphate, Pyrophosphate + UDP-Glucose  (chloroplast)
   Genes: ATJea_3G51440

6. UDPG pyrophosphorylase (reversible), EC 2.7.7.9
   Diphosphate, Pyrophosphate + UDP-Glucose + 0.0365105 prot_G00942 => Uridine triphosphate + H+, proton + Glucose 1-phosphate  (chloroplast)
   Genes: ATJea_3G51440

Genes: ATJea_5G50700, ATJea_3G51440